A KEGG organism pathway
Organism: Actinoplanes friuliensis (Prokaryotes > Bacteria > Actinomycetota > Actinoplanes) (part 9 of 9)
The steps and any description are KEGG's general ones. This genome's genes are matched to them by orthology.

## Further reactions
- Nicotinamide D-ribonucleotide <=> Nicotinate D-ribonucleotide. Nicotinamide D-ribonucleotide + H2O <=> Nicotinate D-ribonucleotide + Ammonia (R02322, EC 3.5.1.42). Catalysed by nicotinamide-nucleotide amidase: AFR_35800.
- Nicotinamide-beta-riboside <=> Nicotinamide D-ribonucleotide. ATP + Nicotinamide-beta-riboside <=> ADP + Nicotinamide D-ribonucleotide (R02324, EC 2.7.1.22). Catalysed by HTH-type transcriptional regulator, transcriptional repressor of NAD biosynthesis genes: AFR_02320.
- L-Rhamnose <=> L-Rhamnulose (R02437, EC 5.3.1.14). Catalysed by L-rhamnose isomerase / sugar isomerase: AFR_03240.
- L-Rhamnulose <=> L-Rhamnulose 1-phosphate. ATP + L-Rhamnulose <=> ADP + L-Rhamnulose 1-phosphate (R03014, EC 2.7.1.5). Catalysed by rhamnulokinase: AFR_03280.
- 2,4-Diketo-3-deoxy-L-fuconate <=> (S)-Lactate. 2,4-Diketo-3-deoxy-L-fuconate + H2O <=> (S)-Lactate + Pyruvate (R10691, EC 3.7.1.26). Catalysed by 2,4-didehydro-3-deoxy-L-rhamnonate hydrolase: AFR_13745.
- Deoxycytidine <=> Deoxyuridine. Deoxycytidine + H2O <=> Deoxyuridine + Ammonia (R02485, EC 3.5.4.5). Catalysed by cytidine deaminase: AFR_39570.
- Deoxyuridine <=> dUMP. dUMP + H2O <=> Deoxyuridine + Orthophosphate (R02102, EC 3.1.3.5). Catalysed by 5'-nucleotidase: AFR_05065, AFR_42125; 5'-nucleotidase: AFR_11060; 5'/3'-nucleotidase: AFR_08595.
- Deoxyuridine <=> Uracil. Deoxyuridine + Orthophosphate <=> Uracil + 2-Deoxy-D-ribose 1-phosphate (R02484, EC 2.4.2.4, 2.4.2.1). Catalysed by thymidine phosphorylase: deoA; purine-nucleoside phosphorylase: deoD.
- Mannitol <=> D-Mannitol 1-phosphate. Protein N(pi)-phospho-L-histidine + Mannitol <=> Protein histidine + D-Mannitol 1-phosphate (R02704, EC 2.7.1.197). Catalysed by mannitol PTS system EIIA component: AFR_02975; mannitol PTS system EIICBA or EIICB component: AFR_02960.
- beta-D-Fructose 6-phosphate <=> alpha-D-Glucose 6-phosphate. alpha-D-Glucose 6-phosphate <=> beta-D-Fructose 6-phosphate (R02740, EC 5.3.1.9). Catalysed by glucose-6-phosphate isomerase: AFR_10630, pgi; glucose/mannose-6-phosphate isomerase: AFR_05725.
- 2-Deoxy-D-ribose 5-phosphate <=> D-Glyceraldehyde 3-phosphate. 2-Deoxy-D-ribose 5-phosphate <=> D-Glyceraldehyde 3-phosphate + Acetaldehyde (R01066, EC 4.1.2.4). Catalysed by deoxyribose-phosphate aldolase: AFR_35380, AFR_39500.
- 2-Deoxy-D-ribose 5-phosphate <=> Deoxyribose. 2-Deoxy-D-ribose 5-phosphate + ADP <=> Deoxyribose + ATP (R02750, EC 2.7.1.15). Catalysed by ribokinase: AFR_19865, AFR_34985, AFR_37085.
- 3-Oxoacyl-[acyl-carrier protein] <=> (3R)-3-Hydroxyacyl-[acyl-carrier protein]. (3R)-3-Hydroxyacyl-[acyl-carrier protein] + NADP+ <=> 3-Oxoacyl-[acyl-carrier protein] + NADPH + H+ (R02767, EC 1.1.1.100). Catalysed by 3-oxoacyl-[acyl-carrier protein] reductase: AFR_02700, AFR_03570, AFR_07940, AFR_08810, AFR_10850, AFR_15455, AFR_23700, AFR_28905, AFR_30430, AFR_32895, AFR_37785, AFR_40010.
- UDP-N-acetylmuramoyl-L-alanyl-gamma-D-glutamyl-L-lysine <=> UDPMurNAc(oyl-L-Ala-D-gamma-Glu-L-Lys-D-Ala-D-Ala). ATP + UDP-N-acetylmuramoyl-L-alanyl-gamma-D-glutamyl-L-lysine + D-Alanyl-D-alanine <=> ADP + Orthophosphate + UDPMurNAc(oyl-L-Ala-D-gamma-Glu-L-Lys-D-Ala-D-Ala) (R04573, EC 6.3.2.10). Catalysed by UDP-N-acetylmuramoyl-tripeptide--D-alanyl-D-alanine ligase: AFR_09995, AFR_10845.
- UDPMurNAc(oyl-L-Ala-D-gamma-Glu-L-Lys-D-Ala-D-Ala) <=> MurAc(oyl-L-Ala-D-gamma-Glu-L-Lys-D-Ala-D-Ala)-diphospho-undecaprenol. UDPMurNAc(oyl-L-Ala-D-gamma-Glu-L-Lys-D-Ala-D-Ala) + di-trans,poly-cis-Undecaprenyl phosphate <=> UMP + MurAc(oyl-L-Ala-D-gamma-Glu-L-Lys-D-Ala-D-Ala)-diphospho-undecaprenol (R05629, EC 2.7.8.13). Catalysed by phospho-N-acetylmuramoyl-pentapeptide-transferase: mraY.
- MurAc(oyl-L-Ala-D-gamma-Glu-L-Lys-D-Ala-D-Ala)-diphospho-undecaprenol <=> Undecaprenyl-diphospho-N-acetylmuramoyl-(N-acetylglucosamine)-L-alanyl-gamma-D-glutamyl-L-lysyl-D-alanyl-D-alanine. MurAc(oyl-L-Ala-D-gamma-Glu-L-Lys-D-Ala-D-Ala)-diphospho-undecaprenol + UDP-N-acetyl-alpha-D-glucosamine <=> Undecaprenyl-diphospho-N-acetylmuramoyl-(N-acetylglucosamine)-L-alanyl-gamma-D-glutamyl-L-lysyl-D-alanyl-D-alanine + UDP (R05662, EC 2.4.1.227). Catalysed by UDP-N-acetylglucosamine--N-acetylmuramyl-(pentapeptide) pyrophosphoryl-undecaprenol N-acetylglucosamine transferase: AFR_10010.
- Undecaprenyl-diphospho-N-acetylmuramoyl-(N-acetylglucosamine)-L-alanyl-gamma-D-glutamyl-L-lysyl-D-alanyl-D-alanine <=> Undecaprenyl-diphospho-N-acetylmuramoyl-(N-acetylglucosamine)-L-alanyl-D-isoglutaminyl-L-lysyl-D-alanyl-D-alanine. ATP + Undecaprenyl-diphospho-N-acetylmuramoyl-(N-acetylglucosamine)-L-alanyl-gamma-D-glutamyl-L-lysyl-D-alanyl-D-alanine + Ammonia <=> ADP + Orthophosphate + Undecaprenyl-diphospho-N-acetylmuramoyl-(N-acetylglucosamine)-L-alanyl-D-isoglutaminyl-L-lysyl-D-alanyl-D-alanine (R05030, EC 6.3.5.13). Catalysed by lipid II isoglutaminyl synthase (glutamine-hydrolysing): AFR_09955; lipid II isoglutaminyl synthase (glutamine-hydrolysing): AFR_09960.
- XTP <=> Xanthosine 5'-phosphate. XTP + H2O <=> Xanthosine 5'-phosphate + Diphosphate (R02720, EC 3.6.1.66). Catalysed by XTP/dITP diphosphohydrolase: AFR_06375.
- 5-Hydroxyindoleacetaldehyde <=> Serotonin. Serotonin + H2O + Oxygen <=> 5-Hydroxyindoleacetaldehyde + Ammonia + Hydrogen peroxide (R02908, EC 1.4.3.4). Catalysed by monoamine oxidase: AFR_18170.
- Pantetheine <=> Pantetheine 4'-phosphate. ATP + Pantetheine <=> ADP + Pantetheine 4'-phosphate (R02971, EC 2.7.1.33). Catalysed by type III pantothenate kinase: AFR_41370.
- UDP-N-acetylmuramoyl-L-alanine <=> UDP-N-acetylmuramate. ATP + UDP-N-acetylmuramate + L-Alanine <=> ADP + Orthophosphate + UDP-N-acetylmuramoyl-L-alanine (R03193, EC 6.3.2.8). Catalysed by UDP-N-acetylmuramate--alanine ligase: AFR_10015.
- O-Acetyl-L-homoserine <=> L-Cystathionine. O-Acetyl-L-homoserine + L-Cysteine <=> L-Cystathionine + Acetate (R03217, EC 2.5.1.48). Catalysed by cystathionine gamma-synthase: AFR_05505.
- 4-Trimethylammoniobutanal <=> 4-Trimethylammoniobutanoate. 4-Trimethylammoniobutanal + NAD+ + H2O <=> 4-Trimethylammoniobutanoate + NADH + H+ (R03283, EC 1.2.1.3). Catalysed by aldehyde dehydrogenase (NAD+): AFR_38975, AFR_39505.
- 2-Carboxy-2,5-dihydro-5-oxofuran-2-acetate <=> 3-Carboxy-cis,cis-muconate (R03307, EC 5.5.1.2). Catalysed by 3-carboxy-cis,cis-muconate cycloisomerase: AFR_14120, AFR_19270.
- 3-Carboxy-cis,cis-muconate <=> 3,4-Dihydroxybenzoate. 3,4-Dihydroxybenzoate + Oxygen <=> 3-Carboxy-cis,cis-muconate (R01631, EC 1.13.11.3). Catalysed by protocatechuate 3,4-dioxygenase, alpha subunit: AFR_19275; protocatechuate 3,4-dioxygenase, beta subunit: AFR_19280.
- 3-(2,3-Dihydroxyphenyl)propanoate <=> 2-Hydroxy-6-oxonona-2,4-diene-1,9-dioate. 3-(2,3-Dihydroxyphenyl)propanoate + Oxygen <=> 2-Hydroxy-6-oxonona-2,4-diene-1,9-dioate (R04376, EC 1.13.11.16). Catalysed by 2,3-dihydroxyphenylpropionate 1,2-dioxygenase: mhpB.
- 2-Carboxy-2,5-dihydro-5-oxofuran-2-acetate <=> 2-Oxo-2,3-dihydrofuran-5-acetate. 2-Carboxy-2,5-dihydro-5-oxofuran-2-acetate <=> 2-Oxo-2,3-dihydrofuran-5-acetate + CO2 (R03470, EC 4.1.1.44). Catalysed by 4-carboxymuconolactone decarboxylase: AFR_14515, AFR_15010, AFR_15710, AFR_15740, AFR_19260.
- 2',3'-Cyclic AMP <=> 3'-AMP. 2',3'-Cyclic AMP + H2O <=> 3'-AMP (R03537, EC 3.1.4.16). Catalysed by 2',3'-cyclic-nucleotide 2'-phosphodiesterase / 3'-nucleotidase: AFR_08555.
- 3'-AMP <=> Adenosine. 3'-AMP + H2O <=> Adenosine + Orthophosphate (R01562, EC 3.1.3.6). Catalysed by 2',3'-cyclic-nucleotide 2'-phosphodiesterase / 3'-nucleotidase: AFR_08555; 5'/3'-nucleotidase: AFR_08595.
- 2',3'-Cyclic UMP <=> 3'-UMP. 2',3'-Cyclic UMP + H2O <=> 3'-UMP (R03538, EC 3.1.4.16). Catalysed by 2',3'-cyclic-nucleotide 2'-phosphodiesterase / 3'-nucleotidase: AFR_08555.
- 3'-UMP <=> Uridine. 3'-UMP + H2O <=> Uridine + Orthophosphate (R01877, EC 3.1.3.6). Catalysed by 2',3'-cyclic-nucleotide 2'-phosphodiesterase / 3'-nucleotidase: AFR_08555; 5'/3'-nucleotidase: AFR_08595.
- Carbamate <=> Carbamoyl phosphate. ATP + Carbamate <=> ADP + Carbamoyl phosphate (R01395, EC 6.3.5.5). Catalysed by carbamoyl-phosphate synthase large subunit: AFR_30615; carbamoyl-phosphate synthase small subunit: AFR_30620.
- D-Allose 6-phosphate <=> D-Allulose 6-phosphate (R09030, EC 5.3.1.6). Catalysed by ribose 5-phosphate isomerase B: AFR_07490.
- L-Selenocysteine <=> L-Alanine + Hydrogen selenide. L-Selenocysteine + Reduced acceptor <=> Hydrogen selenide + L-Alanine + Acceptor (R03599, EC 4.4.1.16). Catalysed by cysteine desulfurase / selenocysteine lyase: AFR_10685.
- Hydrogen selenide <=> Selenophosphoric acid. ATP + Hydrogen selenide + H2O <=> AMP + Selenophosphoric acid + Orthophosphate (R03595, EC 2.7.9.3). Catalysed by selenide, water dikinase: AFR_27955.
- Selenophosphoric acid <=> L-Selenocysteinyl-tRNA(Sec). L-Seryl-tRNA(Sec) + Selenophosphoric acid <=> L-Selenocysteinyl-tRNA(Sec) + Orthophosphate (R08219, EC 2.9.1.1). Catalysed by L-seryl-tRNA(Ser) seleniumtransferase: AFR_27950.
- 2-Dehydro-3-deoxy-L-fuconate <=> L-Fuconate. L-Fuconate <=> 2-Dehydro-3-deoxy-L-fuconate + H2O (R03688, EC 4.2.1.68). Catalysed by L-fuconate dehydratase: AFR_25260.
- Aminoacetone <=> Methylglyoxal. Aminoacetone + H2O + Oxygen <=> Methylglyoxal + Ammonia + Hydrogen peroxide (R02529, EC 1.4.3.21, 1.4.3.4). Catalysed by monoamine oxidase: AFR_18170; primary-amine oxidase: AFR_19155.
- Phylloquinone <=> Phylloquinol. Phylloquinone + NADH + H+ <=> Phylloquinol + NAD+ (R03816, EC 1.6.5.2). Catalysed by NAD(P)H dehydrogenase (quinone): AFR_35150; NAD(P)H dehydrogenase (quinone): AFR_00445, AFR_23805, AFR_33070.
- Glutaminyl-tRNA <=> L-Glutamyl-tRNA(Gln). Glutaminyl-tRNA + L-Glutamate + Orthophosphate + ADP <=> L-Glutamyl-tRNA(Gln) + L-Glutamine + ATP + H2O (R03905, EC 6.3.5.7). Catalysed by aspartyl-tRNA(Asn)/glutamyl-tRNA(Gln) amidotransferase subunit A: AFR_29295, gatA (AFR_36975); aspartyl-tRNA(Asn)/glutamyl-tRNA(Gln) amidotransferase subunit B: gatB (AFR_36970); aspartyl-tRNA(Asn)/glutamyl-tRNA(Gln) amidotransferase subunit C: AFR_36980.
- 2',3'-Cyclic CMP <=> 3'-CMP. 2',3'-Cyclic CMP + H2O <=> 3'-CMP (R03929, EC 3.1.4.16). Catalysed by 2',3'-cyclic-nucleotide 2'-phosphodiesterase / 3'-nucleotidase: AFR_08555.
- 3'-CMP <=> Cytidine. 3'-CMP + H2O <=> Cytidine + Orthophosphate (R02370, EC 3.1.3.6). Catalysed by 2',3'-cyclic-nucleotide 2'-phosphodiesterase / 3'-nucleotidase: AFR_08555; 5'/3'-nucleotidase: AFR_08595.
- 2-Hydroxyglutarate <=> 2-Hydroxyglutaryl-CoA. Acetyl-CoA + 2-Hydroxyglutarate <=> Acetate + 2-Hydroxyglutaryl-CoA (R04000, EC 2.8.3.12). Catalysed by glutaconate CoA-transferase, subunit A: AFR_19290; glutaconate CoA-transferase, subunit B: AFR_19285.
- 3-Hydroxyisovaleryl-CoA <=> 3-Methylcrotonyl-CoA. 3-Hydroxyisovaleryl-CoA <=> 3-Methylcrotonyl-CoA + H2O (R04137, EC 4.2.1.17). Catalysed by enoyl-CoA hydratase: AFR_37065.
- Globoside <=> alpha-D-Galactosyl-(1->4)-beta-D-galactosyl-(1->4)-beta-D-glucosyl-(1<->1)-ceramide. alpha-D-Galactosyl-(1->4)-beta-D-galactosyl-(1->4)-beta-D-glucosyl-(1<->1)-ceramide + N-Acetyl-D-galactosamine <=> Globoside + H2O (R04184, EC 3.2.1.52). Catalysed by hexosaminidase: AFR_06925, AFR_30860, AFR_41770.
- alpha-D-Galactosyl-(1->4)-beta-D-galactosyl-(1->4)-beta-D-glucosyl-(1<->1)-ceramide <=> Lactosylceramide. alpha-D-Galactosyl-(1->4)-beta-D-galactosyl-(1->4)-beta-D-glucosyl-(1<->1)-ceramide + H2O <=> D-Galactose + Lactosylceramide (R03618, EC 3.2.1.22). Catalysed by alpha-galactosidase: AFR_22550; alpha-galactosidase: AFR_14945, AFR_17105, AFR_18415, AFR_29165.
- (2S,3S)-3-Hydroxy-2-methylbutanoyl-CoA <=> 2-Methylbut-2-enoyl-CoA. (2S,3S)-3-Hydroxy-2-methylbutanoyl-CoA <=> 2-Methylbut-2-enoyl-CoA + H2O (R04204, EC 4.2.1.17). Catalysed by enoyl-CoA hydratase: AFR_37065.
- 2-Methylbut-2-enoyl-CoA <=> (S)-2-Methylbutanoyl-CoA. (S)-2-Methylbutanoyl-CoA + Acceptor <=> 2-Methylbut-2-enoyl-CoA + Reduced acceptor (R03172, EC 1.3.8.5, 1.3.8.7). Catalysed by acyl-CoA dehydrogenase: AFR_23160, AFR_38900, AFR_38985; short-chain 2-methylacyl-CoA dehydrogenase: AFR_00195.
- O-1-Alk-1-enyl-2-acyl-sn-glycero-3-phosphoethanolamine <=> 1-Alkenyl-2-acylglycerol. O-1-Alk-1-enyl-2-acyl-sn-glycero-3-phosphoethanolamine + H2O <=> 1-Alkenyl-2-acylglycerol + Ethanolamine phosphate (R07381, EC 3.1.4.3). Catalysed by phospholipase C: AFR_15205.
- N-Acetyl-D-galactosaminyl-(N-acetylneuraminyl)-D-galactosyl-D-glucosylceramide <=> GM3. N-Acetyl-D-galactosaminyl-(N-acetylneuraminyl)-D-galactosyl-D-glucosylceramide + H2O <=> GM3 + N-Acetyl-D-galactosamine (R04586, EC 3.2.1.52). Catalysed by hexosaminidase: AFR_06925, AFR_30860, AFR_41770.
- 3-(3-Hydroxyphenyl)propanoic acid <=> 3-(2,3-Dihydroxyphenyl)propanoate. 3-(3-Hydroxyphenyl)propanoic acid + Oxygen + NADH + H+ <=> 3-(2,3-Dihydroxyphenyl)propanoate + H2O + NAD+ (R06786, EC 1.14.13.127). Catalysed by 3-(3-hydroxy-phenyl)propionate hydroxylase: AFR_22975.
- Phenylpropanoate <=> cis-3-(Carboxy-ethyl)-3,5-cyclo-hexadiene-1,2-diol. Phenylpropanoate + Oxygen + NADH + H+ <=> cis-3-(Carboxy-ethyl)-3,5-cyclo-hexadiene-1,2-diol + NAD+ (R06782, EC 1.14.12.19). Catalysed by 3-phenylpropionate/trans-cinnamate dioxygenase ferredoxin reductase component: AFR_27755; 3-phenylpropionate/trans-cinnamate dioxygenase ferredoxin component: AFR_10675.
- 5-Hydroxyindoleacetaldehyde <=> 5-Hydroxyindoleacetate. 5-Hydroxyindoleacetaldehyde + NAD+ + H2O <=> 5-Hydroxyindoleacetate + H+ + NADH (R04903, EC 1.2.1.3). Catalysed by aldehyde dehydrogenase (NAD+): AFR_38975, AFR_39505.
- 5-Hydroxykynurenamine <=> 4,6-Dihydroxyquinoline. 5-Hydroxykynurenamine + H2O + Oxygen <=> 4,6-Dihydroxyquinoline + Ammonia + Hydrogen peroxide + H2O (R04908, EC 1.4.3.4). Catalysed by monoamine oxidase: AFR_18170.
- Se-Methyl-L-selenocysteine <=> Methaneselenol. Se-Methyl-L-selenocysteine + H2O <=> Pyruvate + Ammonia + Methaneselenol (R09366, EC 4.4.1.1). Catalysed by cystathionine gamma-lyase: AFR_36645.
- L-Selenocysteine <=> L-Selenocystathionine. O-Phosphorylhomoserine + L-Selenocysteine <=> L-Selenocystathionine + Orthophosphate (R04944, EC 2.5.1.48). Catalysed by cystathionine gamma-synthase: AFR_05505.
- L-Selenocystathionine <=> Selenohomocysteine. L-Selenocystathionine + H2O <=> Selenohomocysteine + Ammonia + Pyruvate (R04941, EC 4.4.1.13). Catalysed by cysteine-S-conjugate beta-lyase: AFR_11150.
- Selenohomocysteine <=> L-Selenomethionine. Selenohomocysteine + 5-Methyltetrahydropteroyltri-L-glutamate <=> L-Selenomethionine + Tetrahydropteroyltri-L-glutamate (R09365, EC 2.1.1.13). Catalysed by 5-methyltetrahydrofolate--homocysteine methyltransferase: metH.
- L-Selenomethionine <=> Methaneselenol. L-Selenomethionine + H2O <=> Methaneselenol + Ammonia + 2-Oxobutanoate (R04770, EC 4.4.1.1). Catalysed by cystathionine gamma-lyase: AFR_36645.
- L-Selenomethionine <=> Selenomethionyl-tRNA(Met). ATP + L-Selenomethionine + tRNA(Met) <=> AMP + Diphosphate + Selenomethionyl-tRNA(Met) (R04773, EC 6.1.1.10). Catalysed by methionyl-tRNA synthetase: AFR_39825.
- L-Selenocysteine <=> L-Selenocystathionine. O-Succinyl-L-homoserine + L-Selenocysteine <=> L-Selenocystathionine + Succinate (R04946, EC 2.5.1.48). Catalysed by cystathionine gamma-synthase: AFR_05505.
- GA2 <=> Lactosylceramide. GA2 + H2O <=> Lactosylceramide + N-Acetyl-D-galactosamine (R03492, EC 3.2.1.52). Catalysed by hexosaminidase: AFR_06925, AFR_30860, AFR_41770.
- 2',3'-Cyclic GMP <=> Guanosine 3'-phosphate. 2',3'-Cyclic GMP + H2O <=> Guanosine 3'-phosphate (R05135, EC 3.1.4.16). Catalysed by 2',3'-cyclic-nucleotide 2'-phosphodiesterase / 3'-nucleotidase: AFR_08555.
- Guanosine 3'-phosphate <=> Guanosine. Guanosine 3'-phosphate + H2O <=> Guanosine + Orthophosphate (R02148, EC 3.1.3.6). Catalysed by 2',3'-cyclic-nucleotide 2'-phosphodiesterase / 3'-nucleotidase: AFR_08555; 5'/3'-nucleotidase: AFR_08595.
- Ethanol <=> Acetaldehyde. Ethanol + 2 Ferricytochrome c <=> 2 Ferrocytochrome c + Acetaldehyde + 2 H+ (R05198, EC 1.1.2.8). Catalysed by alcohol dehydrogenase (cytochrome c): AFR_41200.
- trans-3-Chloroacrylic acid <=> trans-3-Chloroallyl aldehyde. trans-3-Chloroallyl aldehyde + H2O <=> trans-3-Chloroacrylic acid + 2 H+ (R05237, EC 1.2.1.3). Catalysed by aldehyde dehydrogenase (NAD+): AFR_38975, AFR_39505.
- trans-3-Chloroallyl aldehyde <=> trans-3-Chloro-2-propene-1-ol. trans-3-Chloro-2-propene-1-ol + NAD+ <=> trans-3-Chloroallyl aldehyde + NADH + H+ (R05233, EC 1.1.1.1). Catalysed by S-(hydroxymethyl)glutathione dehydrogenase / alcohol dehydrogenase: AFR_38970; alcohol dehydrogenase, propanol-preferring: AFR_08615.
- cis-3-Chloroacrylic acid <=> cis-3-Chloroallyl aldehyde. cis-3-Chloroallyl aldehyde + H2O <=> cis-3-Chloroacrylic acid + 2 H+ (R05238, EC 1.2.1.3). Catalysed by aldehyde dehydrogenase (NAD+): AFR_38975, AFR_39505.
- cis-3-Chloroallyl aldehyde <=> cis-3-Chloro-2-propene-1-ol. cis-3-Chloro-2-propene-1-ol + NAD+ <=> cis-3-Chloroallyl aldehyde + NADH + H+ (R05234, EC 1.1.1.1). Catalysed by S-(hydroxymethyl)glutathione dehydrogenase / alcohol dehydrogenase: AFR_38970; alcohol dehydrogenase, propanol-preferring: AFR_08615.
- Chloroacetic acid <=> Chloroacetaldehyde. Chloroacetaldehyde + NAD+ + H2O <=> Chloroacetic acid + NADH + H+ (R05286, EC 1.2.1.3). Catalysed by aldehyde dehydrogenase (NAD+): AFR_38975, AFR_39505.
- Chloroacetaldehyde <=> 2-Chloroethanol. 2-Chloroethanol + 2 Ferricytochrome c <=> Chloroacetaldehyde + 2 Ferrocytochrome c + 2 H+ (R05285, EC 1.1.2.8). Catalysed by alcohol dehydrogenase (cytochrome c): AFR_41200.
- Chloroacetic acid <=> Glycolate. Chloroacetic acid + H2O <=> Glycolate + Hydrochloric acid (R05287, EC 3.8.1.3). Catalysed by haloacetate dehalogenase: AFR_26840, AFR_28975.
- 2-Chloromaleylacetate <=> 2-Maleylacetate. 2-Chloromaleylacetate + NADH <=> 2-Maleylacetate + NAD+ + Cl- (R05355, EC 1.3.1.32). Catalysed by maleylacetate reductase: AFR_25340.
- cis-2-Chloro-4-carboxymethylenebut-2-en-1,4-olide <=> 2-Chloromaleylacetate. cis-2-Chloro-4-carboxymethylenebut-2-en-1,4-olide + H2O <=> 2-Chloromaleylacetate (R05511, EC 3.1.1.45). Catalysed by carboxymethylenebutenolidase: AFR_16400, AFR_42010.
- 4-Chlorophenol <=> 4-Chlorocatechol. 4-Chlorophenol + Oxygen + NADPH + H+ <=> 4-Chlorocatechol + NADP+ + H2O (R05441, EC 1.14.13.20). Catalysed by 2,4-dichlorophenol 6-monooxygenase: AFR_25335.
- 4-Chlorocatechol <=> 5-Chloro-2-hydroxymuconic semialdehyde. 4-Chlorocatechol + Oxygen <=> 5-Chloro-2-hydroxymuconic semialdehyde (R05406, EC 1.13.11.2). Catalysed by catechol 2,3-dioxygenase: AFR_28660.
- Biuret <=> Urea-1-carboxylate. Biuret + H2O <=> Urea-1-carboxylate + Ammonia (R05563, EC 3.5.1.84). Catalysed by biuret amidohydrolase: AFR_34355.
- Cobalt-precorrin 3 <=> Cobalt-precorrin 4. Cobalt-precorrin 3 + S-Adenosyl-L-methionine <=> Cobalt-precorrin 4 + S-Adenosyl-L-homocysteine (R05809, EC 2.1.1.131). Catalysed by precorrin-2 C20-methyltransferase / precorrin-3B C17-methyltransferase: AFR_33990.
- L-Allothreonine <=> Glycine. L-Allothreonine <=> Glycine + Acetaldehyde (R06171, EC 4.1.2.48). Catalysed by threonine aldolase: AFR_09655.
- (R,R)-Tartaric acid <=> 2-Hydroxy-3-oxosuccinate. (R,R)-Tartaric acid + NAD+ <=> 2-Hydroxy-3-oxosuccinate + NADH + H+ (R06180, EC 1.1.1.93). Catalysed by tartrate dehydrogenase/decarboxylase / D-malate dehydrogenase: AFR_12710.
- 4-Fluoromuconolactone <=> 2-Maleylacetate. 4-Fluoromuconolactone + H2O <=> 2-Maleylacetate + Hydrofluoric acid (R08121, EC 3.1.1.45). Catalysed by carboxymethylenebutenolidase: AFR_16400, AFR_42010.
- 1D-chiro-Inositol <=> 1-Keto-D-chiro-inositol. 1D-chiro-Inositol + NAD+ <=> 1-Keto-D-chiro-inositol + NADH + H+ (R09951, EC 1.1.1.369). Catalysed by myo-inositol 2-dehydrogenase / D-chiro-inositol 1-dehydrogenase: AFR_03370, AFR_17360, AFR_20730, AFR_20745.
- Linamarin <=> Acetone cyanohydrin. Linamarin + H2O <=> Acetone cyanohydrin + beta-D-Glucose (R10040, EC 3.2.1.21). Catalysed by beta-glucosidase: AFR_07935, AFR_11225, AFR_17600, AFR_30325; beta-glucosidase: AFR_14430, AFR_31960, AFR_40625.
- Biotin sulfoxide <=> Biotin. Biotin sulfoxide + NADPH + H+ <=> Biotin + NADP+ + H2O (R10127, EC 1.-.-.-). Catalysed by biotin/methionine sulfoxide reductase: AFR_32745.
- (S)-2-Aminobutanoate <=> 2-Oxobutanoate. (S)-2-Aminobutanoate + 2-Oxoglutarate <=> 2-Oxobutanoate + L-Glutamate (R10991, EC 2.6.1.42). Catalysed by branched-chain amino acid aminotransferase: AFR_29675, AFR_36855.
- (S)-2-Aminobutanoate <=> gamma-L-Glutamyl-L-2-aminobutyrate. ATP + L-Glutamate + (S)-2-Aminobutanoate <=> ADP + Orthophosphate + gamma-L-Glutamyl-L-2-aminobutyrate (R10993, EC 6.3.2.2). Catalysed by glutamate---cysteine ligase: AFR_24250, AFR_38610.
- Isomaltose <=> D-Glucose. Isomaltose + H2O <=> alpha-D-Glucose + D-Glucose (R01718, EC 3.2.1.10). Catalysed by oligo-1,6-glucosidase: AFR_33005.
- Oxamate <=> Oxalate. Oxamate + H2O <=> Oxalate + Ammonia (R11617, EC 3.5.1.126). Catalysed by oxamate amidohydrolase: AFR_16955.
- Acyl-[acyl-carrier protein] <=> Acyl phosphate. Acyl-[acyl-carrier protein] + Orthophosphate <=> Acyl phosphate + Acyl-carrier protein (R12240, EC 2.3.1.274). Catalysed by phosphate acyltransferase: AFR_36530.
- UDP-N-acetylmuramoyl-L-alanine <=> UDP-N-acetyl-alpha-D-muramoyl-L-alanyl-L-glutamate. ATP + UDP-N-acetylmuramoyl-L-alanine + L-Glutamate <=> ADP + Orthophosphate + UDP-N-acetyl-alpha-D-muramoyl-L-alanyl-L-glutamate (R12272, EC 6.3.2.53). Catalysed by UDP-N-acetylmuramoyl-L-alanine---L-glutamate ligase: murD (AFR_11175).
- UDP-N-acetyl-alpha-D-muramoyl-L-alanyl-L-glutamate <=> UDP-N-acetylmuramoyl-L-alanyl-D-glutamate. ATP + UDP-N-acetyl-alpha-D-muramoyl-L-alanyl-L-glutamate + H2O <=> AMP + Diphosphate + UDP-N-acetylmuramoyl-L-alanyl-D-glutamate (R12271, EC 5.1.1.23). Catalysed by UDP-N-acetyl-alpha-D-muramoyl-L-alanyl-L-glutamate epimerase: AFR_11170.
- Bilirubin <=> Biliverdin. Bilirubin + Oxidised coenzyme F420-(gamma-Glu)n <=> Biliverdin + Reduced coenzyme F420-(gamma-Glu)n (R12481, EC 1.3.98.-). Catalysed by F420H(2)-dependent biliverdin reductase: AFR_25565.
- Daidzin <=> Daidzein. Daidzin + H2O <=> Daidzein + beta-D-Glucose (R13051, EC 3.2.1.21). Catalysed by beta-glucosidase: AFR_07935, AFR_11225, AFR_17600, AFR_30325; beta-glucosidase: AFR_14430, AFR_31960, AFR_40625.
- Triuret <=> 1-Carboxybiuret. Triuret + H2O <=> 1-Carboxybiuret + Ammonia (R13636, EC 3.5.2.-). Catalysed by triuret hydrolase: AFR_34360.
- D-Cysteate <=> Pyruvate. D-Cysteate + H2O <=> Pyruvate + HSO3- + Ammonia (R13759). Catalysed by L-cysteate sulfo-lyase: AFR_32880.
- Acyl-[acyl-carrier protein] + Malonyl-[acyl-carrier protein] <=> 3-Oxoacyl-[acyl-carrier protein] + CO2 + Acyl-carrier protein (R02768, EC 2.3.1.179). Catalysed by 3-oxoacyl-[acyl-carrier-protein] synthase II: AFR_08685.

## Other genes on the map
- AFR_37365: putative F-type proton-transporting ATPase A chain [K02108]
- AFR_37355: putative F-type proton-transporting ATPase B chain [K02109]
- AFR_37360: h+transporting two-sector ATPase c subunit [K02110]
- AFR_37345: F0F1 ATP synthase subunit alpha [K02111; EC 7.1.2.2, 7.2.2.1]
- AFR_37335: F0F1 ATP synthase subunit beta [K02112; EC 7.1.2.2, 7.2.2.1]
- AFR_37350: putative F-type proton-transporting ATPase delta chain [K02113]
- AFR_37325: putative F-type proton-transporting ATPase epsilon chain [K02114]
- AFR_37340: putative F-type proton-transporting ATPase gamma chain [K02115]
- AFR_06285: putative cytochrome c oxidase subunit I [K02274; EC 7.1.1.9]
- AFR_14270: putative cytochrome c oxidase subunit I [K02274; EC 7.1.1.9]
- AFR_09390: putative cytochrome c oxidase subunit II [K02275; EC 7.1.1.9]
- AFR_09420: putative cytochrome c oxidase subunit III [K02276; EC 7.1.1.9]
- AFR_09985: putative penicillin-binding protein [K03587; EC 3.4.16.4]
- AFR_02995: NADH dehydrogenase [K03885; EC 1.6.5.9]
- AFR_05395: putative FAD-dependent pyridine nucleotide-disulfide oxidoreductase [K03885; EC 1.6.5.9]
- AFR_17130: NADH dehydrogenase [K03885; EC 1.6.5.9]
- AFR_23455: FAD-dependent pyridine nucleotide-disulfide oxidoreductase [K03885; EC 1.6.5.9]
- AFR_27695: NADH dehydrogenase [K03885; EC 1.6.5.9]
- AFR_09425: putative cytochrome c heme-binding subunit [K03889; EC 7.1.1.8]
- AFR_09430: putative menaquinol-cytochrome c reductase iron-sulfur subunit [K03890; EC 7.1.1.8]
- AFR_09435: ubiquinol-cytochrome c reductase cytochrome b subunit [K03891; EC 7.1.1.8]
- AFR_00285: putative penicillin-binding protein [K05364]
- AFR_31840: putative D-alanyl-D-alanine carboxypeptidase [K07258; EC 3.4.16.4]
- AFR_41560: D-alanyl-D-alanine carboxypeptidase / D-alanyl-D-alanine-endopeptidase (penicillin-binding protein 4) [K07259; EC 3.4.16.4, 3.4.21.-]
- AFR_09000: putative D-alanyl-D-alanine carboxypeptidase [K07260; EC 3.4.17.14]
- AFR_15495: Extracellular matrix-binding protein ebhB [K07260; EC 3.4.17.14]
- AFR_26165: glucose/sorbosone dehydrogenase [K08738]
- AFR_27600: hypothetical protein [K08738]
- AFR_07915: Siderophore biosynthesis protein, monooxygenase [K10531; EC 1.14.13.195, 1.14.13.196]
- AFR_16510: hypothetical protein [K14340; EC 2.4.1.-]
- AFR_38085: hypothetical protein [K14340; EC 2.4.1.-]
- AFR_22205: doxx family protein [K16937; EC 1.8.5.2]
- AFR_18710: N-acylglucosamine 2-epimerase [K18479; EC 5.3.1.31]
- AFR_25130: fatty acid desaturase [K22769; EC 1.14.19.-]
- AFR_25125: oxidoreductase FAD-binding domain protein [K22770]
- AFR_14280: alcohol dehydrogenase GroES domain-containing protein [K22969; EC 1.1.1.47]
- AFR_09395: cytochrome-c oxidase [K27109; EC 7.1.1.9]

This pathway is Metabolic pathways - Actinoplanes friuliensis.
KEGG pathway afs01100

## Modules complete in this genome
- Valine/isoleucine biosynthesis, pyruvate => valine / 2-oxobutanoate => isoleucine (M00019)
- Tetrahydrofolate biosynthesis, GTP => THF (M00126)
- C10-C20 isoprenoid biosynthesis, bacteria (M00364)
- C10-C20 isoprenoid biosynthesis, archaea (M00365)
- Histidine biosynthesis, PRPP => histidine (M00026)
- Ornithine biosynthesis, glutamate => ornithine (M00028)
- Methionine degradation (M00035)
- De novo purine biosynthesis, PRPP + glutamine => IMP (M00048)
- Adenine ribonucleotide biosynthesis, IMP => ADP,ATP (M00049)
- Guanine ribonucleotide biosynthesis, IMP => GDP,GTP (M00050)
- Pyrimidine ribonucleotide biosynthesis, UMP => UDP/UTP,CDP/CTP (M00052)
- Polyamine biosynthesis, arginine => ornithine => putrescine (M00134)
- Deoxyribonucleotide biosynthesis, ADP/GDP/CDP/UDP => dATP/dGTP/dCTP/dUTP (M00053)
- beta-Oxidation, acyl-CoA synthesis (M00086)
- GABA biosynthesis, eukaryotes, putrescine => GABA (M00135)
- Glucuronate degradation, glucuronate => pyruvate + glyceraldehyde-3P (M00061)
- Cysteine biosynthesis, homocysteine + serine => cysteine (M00338)
- NADH:quinone oxidoreductase, prokaryotes (M00144)
- Citrate cycle, first carbon oxidation, oxaloacetate => 2-oxoglutarate (M00010)
- Citrate cycle, second carbon oxidation, 2-oxoglutarate => oxaloacetate (M00011)
- Glyoxylate cycle (M00012)
- Glycolysis, core module involving three-carbon compounds (M00002)
- Gluconeogenesis, oxaloacetate => fructose-6P (M00003)
- Pentose phosphate pathway (Pentose phosphate cycle) (M00004)
- PRPP biosynthesis, ribose-5P => PRPP (M00005)
- Pentose phosphate pathway, oxidative phase, glucose-6P => ribulose-5P (M00006)
- Glycolysis (Embden-Meyerhof pathway), glucose => pyruvate (M00001)
- NAD biosynthesis, aspartate => quinolinate => NAD (M00115)
- Pantothenate biosynthesis, valine/L-aspartate => pantothenate (M00119)
- Pentose phosphate pathway, non-oxidative phase, fructose-6P => ribose-5P (M00007)
- Citrate cycle (TCA cycle, Krebs cycle) (M00009)
- Proline biosynthesis, glutamate => proline (M00015)
- Lysine biosynthesis, succinyl-DAP pathway, aspartate => lysine (M00016)
- Threonine biosynthesis, aspartate => homoserine => threonine (M00018)
- Coenzyme A biosynthesis, pantothenate => CoA (M00120)
- Heme biosynthesis, plants and bacteria, glutamate => heme (M00121)
- Biotin biosynthesis, pimeloyl-ACP/CoA => biotin (M00123)
- C5 isoprenoid biosynthesis, non-mevalonate pathway (M00096)
- Lycopene biosynthesis, geranylgeranyl-PP => lycopene (M00097)
- Trans-cinnamate degradation, trans-cinnamate => acetyl-CoA (M00545)
- Purine degradation, xanthine => urea (M00546)
- Cytochrome bc1 complex respiratory unit (M00151)
- Cytochrome c oxidase, prokaryotes (M00155)
- UDP-Glc biosynthesis, Glc => UDP-Glc (M00549)
- Glycine cleavage system (M00621)
- Galactose degradation, Leloir pathway, galactose => alpha-D-glucose-1P (M00632)
- UDP-Gal biosynthesis, Gal => UDP-Gal (M00554)
- Isoleucine biosynthesis, threonine => 2-oxobutanoate => isoleucine (M00570)
- Catechol meta-cleavage, catechol => acetyl-CoA / 4-methylcatechol => propanoyl-CoA (M00569)
- F-type ATPase, prokaryotes and chloroplasts (M00157)
- Phosphate acetyltransferase-acetate kinase pathway, acetyl-CoA => acetate (M00579)
- Leucine biosynthesis, 2-oxoisovalerate => 2-oxoisocaproate (M00432)
- CAM (Crassulacean acid metabolism), dark (M00168)
- Pyruvate oxidation, pyruvate => acetyl-CoA (M00307)
- Phosphatidylcholine (PC) biosynthesis, PE => PC (M00091)
- Phosphatidylethanolamine (PE) biosynthesis, PA => PS => PE (M00093)
- Arginine biosynthesis, ornithine => arginine (M00844)
- Siroheme biosynthesis, glutamyl-tRNA => siroheme (M00846)
- Glycogen degradation, glycogen => glucose-6P (M00855)
- dTDP-L-Rha biosynthesis, Glc-1P => dTDP-L-Rha (M00793)
- Lipoic acid biosynthesis, plants and bacteria, octanoyl-ACP => dihydrolipoyl-E2/H (M00881)
- Pyrimidine deoxyribonucleotide biosynthesis, UDP => dTTP (M00938)
- Proline degradation, proline => glutamate (M00970)
- Proline metabolism (M00972)
- Heme biosynthesis, bacteria, glutamyl-tRNA => coproporphyrin III => heme (M00926)
- UDP-GlcNAc biosynthesis, prokaryotes, Fru-6P => UDP-GlcNAc (M00909)
- Adenine ribonucleotide degradation, AMP => Urate (M00958)
- Pyridoxal phosphate biosynthesis, R5P + glyceraldehyde-3P + glutamine => pyridoxal-P (M00916)
- Menaquinone biosynthesis, futalosine pathway (M00930)
- UDP-MurNAc biosynthesis, Fru-6P => UDP-MurNAc (M00995)
- Ornithine-ammonia cycle (M00978)
- GDP-Man biosynthesis, Fru-6P => GDP-Man (M01000)

## Related pathways
- Glycolysis / Gluconeogenesis; Citrate cycle (TCA cycle); Pentose phosphate pathway; Pentose and glucuronate interconversions; Fructose and mannose metabolism; Galactose metabolism; Ascorbate and aldarate metabolism; Fatty acid biosynthesis; Fatty acid degradation; Mycolic acid biosynthesis; Ubiquinone and other terpenoid-quinone biosynthesis; Oxidative phosphorylation; Arginine biosynthesis; Purine metabolism; Pyrimidine metabolism; Alanine, aspartate and glutamate metabolism; Glycine, serine and threonine metabolism; Monobactam biosynthesis; Cysteine and methionine metabolism; Valine, leucine and isoleucine degradation; Valine, leucine and isoleucine biosynthesis; Lysine biosynthesis; Lysine degradation; Penicillin and cephalosporin biosynthesis; Arginine and proline metabolism; Carbapenem biosynthesis; Histidine metabolism; Tyrosine metabolism; Phenylalanine metabolism; Chlorocyclohexane and chlorobenzene degradation; Benzoate degradation; Fluorobenzoate degradation; Tryptophan metabolism; Phenylalanine, tyrosine and tryptophan biosynthesis; Novobiocin biosynthesis; Phenazine biosynthesis; beta-Alanine metabolism; Taurine and hypotaurine metabolism; Selenocompound metabolism; Cyanoamino acid metabolism; D-Amino acid metabolism; Glutathione metabolism; Starch and sucrose metabolism; Other glycan degradation; Other types of O-glycan biosynthesis; Mannose type O-glycan biosynthesis; Amino sugar and nucleotide sugar metabolism; Streptomycin biosynthesis; Polyketide sugar unit biosynthesis; Acarbose and validamycin biosynthesis; Lipopolysaccharide biosynthesis; O-Antigen nucleotide sugar biosynthesis; Peptidoglycan biosynthesis; Teichoic acid biosynthesis; Glycerolipid metabolism; Inositol phosphate metabolism; Glycerophospholipid metabolism; Ether lipid metabolism; Arabinogalactan biosynthesis - Mycobacterium; alpha-Linolenic acid metabolism; Sphingolipid metabolism; Pyruvate metabolism; Dioxin degradation; Xylene degradation; Toluene degradation; Polycyclic aromatic hydrocarbon degradation; Chloroalkane and chloroalkene degradation; Naphthalene degradation; Aminobenzoate degradation; Glyoxylate and dicarboxylate metabolism; Nitrotoluene degradation; Propanoate metabolism; Styrene degradation; Butanoate metabolism; C5-Branched dibasic acid metabolism; One carbon pool by folate; Methane metabolism; Carbon fixation by Calvin cycle; Other carbon fixation pathways; Thiamine metabolism; Riboflavin metabolism; Vitamin B6 metabolism; Nicotinate and nicotinamide metabolism; Pantothenate and CoA biosynthesis; Biotin metabolism; Lipoic acid metabolism; Folate biosynthesis; Atrazine degradation; Porphyrin metabolism; Terpenoid backbone biosynthesis; Limonene degradation; Carotenoid biosynthesis; Pinene, camphor and geraniol degradation; Nitrogen metabolism; Sulfur metabolism; Caprolactam degradation; Degradation of flavonoids; Steroid degradation; Biosynthesis of various other secondary metabolites; Biosynthesis of various plant secondary metabolites; Biosynthesis of unsaturated fatty acids; Biosynthesis of vancomycin group antibiotics; Biosynthesis of enediyne antibiotics
